NT5032 (franciscozorrilla/melanie_screen_GEMs): Secondary transporters
Organism: an organism or community that the file does not name
3 reactions and 1 gene.
The model file names no subsystems; reactions are grouped by the subsystem or pathway that their identifiers have in BiGG, VMH, KEGG or MetaCyc, so a group may be only a fragment of its pathway.

reaction | equation | compartment | EC | gene rule | PMID
Chorismate transport inout via proton symport | H+ [extracellular space] + Chorismate [extracellular space] ⇌ Chorismate [cytosol] + H+ [cytosol] | several | - | - | -
2-dehydro-3-deoxy-D-gluconate transport via proton symport, reversible | 2-Dehydro-3-deoxy-D-gluconate [extracellular space] + H+ [extracellular space] ⇌ 2-Dehydro-3-deoxy-D-gluconate [cytosol] + H+ [cytosol] | several | - | - | -
D sorbitol transport in via proton symport | H+ [extracellular space] + D-Sorbitol [extracellular space] → H+ [cytosol] + D-Sorbitol [cytosol] | several | - | NZ_CP075979_1_781 | -